Glutathione metabolism in Aeromonas veronii (metagenomic species pangenome msp_0368c)
Subsystem of Gut microbiome atlas model msp_0368c, a genome-scale metabolic model of Aeromonas veronii (metagenomic species pangenome msp_0368c). It holds 11 reactions.
The model file names no subsystems; reactions are grouped by the subsystem or pathway that their identifiers have in BiGG, VMH, KEGG or MetaCyc, so a group may be only a fragment of its pathway.

1. Isocitrate:NADP+ oxidoreductase (decarboxylating) (rxn00198), EC 1.1.1.42
   NADP + Isocitrate -> NADPH + CO2 + 2-Oxoglutarate  (cytosol)

2. S-adenosylmethioninamine:cadaverine 3-aminopropyltransferase (rxn12049), EC 2.5.1.16
   S-Adenosylmethioninamine + Cadaverine -> H+ + 5-Methylthioadenosine + Aminopropylcadaverine  (cytosol)

3. glutathione:NADP+ oxidoreductase (rxn00086), EC 1.6.4.2, 1.8.1.7
   NADPH + H+ + Oxidized glutathione -> NADP + 2 GSH  (cytosol)

4. Glutathione:hydrogen-peroxide oxidoreductase (rxn00205), EC 1.11.1.9
   H2O2 + 2 GSH -> 2 H2O + Oxidized glutathione  (cytosol)

5. glutathione hydralase (periplasmic) (rxn00350), EC 2.3.2.2, 3.4.11.4
   H2O + GSH <-> L-Glutamate + Cys-Gly  (cytosol)

6. L-Glutamate:L-cysteine gamma-ligase (ADP-forming) (rxn00646), EC 6.3.2.2
   ATP + L-Glutamate + L-Cysteine -> ADP + Phosphate + H+ + gamma-Glutamylcysteine  (cytosol)

7. gamma-L-Glutamyl-L-cysteine:glycine ligase (ADP-forming) (rxn00351), EC 6.3.2.3
   ATP + Glycine + gamma-Glutamylcysteine -> ADP + Phosphate + GSH + H+  (cytosol)

8. (5-Glutamyl)-peptide:amino-acid 5-glutamyltransferase (rxn05952), EC 2.3.2.2
   GSH + L-Amino acid <-> Cys-Gly + (5-L-Glutamyl)-L-amino acid  (cytosol)

9. membrane alanyl aminopeptidase (rxn00650), EC 3.4.11.2, 3.4.11.1, 3.4.11.23, 3.4.13.3
   H2O + Cys-Gly <-> Glycine + L-Cysteine  (cytosol)

10. 2'-deoxyribonucleoside-diphosphate:tryparedoxin-disulfide (rxn12053), EC 1.17.4.1
   H2O + 2'-Deoxyribonucleoside diphosphate + Tryparedoxin disulfide -> 2 H+ + Ribonucleoside diphosphate + Tryparedoxin  (cytosol)

11. 2'-deoxyribonucleoside-diphosphate:trypanothione-disulfide (rxn12054), EC 1.17.4.1
   TSH + Ribonucleoside diphosphate -> H2O + TSST + 2'-Deoxyribonucleoside diphosphate  (cytosol)